Transport in Homo sapiens (part 87 of 114)
Subsystem of ecModel (SysBioChalmers/EnzymeConstrained_humanModels), a genome-scale metabolic model of Homo sapiens. It holds 21726 reactions and 2353 genes.
The model file names no subsystems; reactions are grouped by the subsystem or pathway that their identifiers have in BiGG, VMH, KEGG or MetaCyc, so a group may be only a fragment of its pathway.

reaction | equation | compartment | EC | gene rule | PMID
ACER12rNo2: Alkaline Ceramidase 1 (Acer1) Or Alkaline Ceramidase 3 (Acer3) (No2) | 3.04664e-05 prot_Q8TDN7 [extracellular] + pmet_ACER12r [endoplasmic reticulum] -> sphinganine [endoplasmic reticulum] + R Total [endoplasmic reticulum] | several | - | ACER1 | -
ACER21gNo1: Alkaline Ceramidase 2 (Acer2) Or Alkaline Ceramidase 3 (Acer3) (No1) | 1.66135e-07 prot_Q9NUN7 [extracellular] + pmet_ACER21g [Golgi apparatus] -> sphingosine [Golgi apparatus] + R Total [Golgi apparatus] | several | - | ACER3 | -
ACER21gNo2: Alkaline Ceramidase 2 (Acer2) Or Alkaline Ceramidase 3 (Acer3) (No2) | 3.04664e-05 prot_Q5QJU3 [extracellular] + pmet_ACER21g [Golgi apparatus] -> sphingosine [Golgi apparatus] + R Total [Golgi apparatus] | several | - | ACER2 | -
ACER22gNo1: Alkaline Ceramidase 2 (Acer2) Or Alkaline Ceramidase 3 (Acer3) (No1) | 1.66135e-07 prot_Q9NUN7 [extracellular] + pmet_ACER22g [Golgi apparatus] -> R Total [Golgi apparatus] + sphinganine [Golgi apparatus] | several | - | ACER3 | -
ACER22gNo2: Alkaline Ceramidase 2 (Acer2) Or Alkaline Ceramidase 3 (Acer3) (No2) | 3.04664e-05 prot_Q5QJU3 [extracellular] + pmet_ACER22g [Golgi apparatus] -> R Total [Golgi apparatus] + sphinganine [Golgi apparatus] | several | - | ACER2 | -
ACER23gNo1: Alkaline Ceramidase 3 (Acer3) Or Alkaline Ceramidase 2 (Acer2) (No1) | 1.66135e-07 prot_Q9NUN7 [extracellular] + pmet_ACER23g [Golgi apparatus] -> R Total [Golgi apparatus] + Phytosphingosine [Golgi apparatus] | several | - | ACER3 | -
ACER23gNo2: Alkaline Ceramidase 3 (Acer3) Or Alkaline Ceramidase 2 (Acer2) (No2) | 3.04664e-05 prot_Q5QJU3 [extracellular] + pmet_ACER23g [Golgi apparatus] -> R Total [Golgi apparatus] + Phytosphingosine [Golgi apparatus] | several | - | ACER2 | -
BGAL1lNo1: Beta-Galactosidase, Lysosomal (No1) | 1.56318e-07 prot_P10619 [extracellular] + pmet_BGAL1l [lysosome] -> galactose [lysosome] + N-Acetyl-Beta-D-Galactosaminyl-(1->4)-[Alpha-N-Acetylneuraminosyl-(2->3)]-Beta-D-Galactosyl-Beta-D-Glucosyl-(1<->1)-Ceramide Anion [lysosome] | several | - | CTSA | -
BGAL1lNo2: Beta-Galactosidase, Lysosomal (No2) | 5.18242e-05 prot_P34059 [extracellular] + pmet_BGAL1l [lysosome] -> galactose [lysosome] + N-Acetyl-Beta-D-Galactosaminyl-(1->4)-[Alpha-N-Acetylneuraminosyl-(2->3)]-Beta-D-Galactosyl-Beta-D-Glucosyl-(1<->1)-Ceramide Anion [lysosome] | several | - | GALNS | -
BGAL1lNo3: Beta-Galactosidase, Lysosomal (No3) | 1.90694e-06 prot_P16278 [extracellular] + pmet_BGAL1l [lysosome] -> galactose [lysosome] + N-Acetyl-Beta-D-Galactosaminyl-(1->4)-[Alpha-N-Acetylneuraminosyl-(2->3)]-Beta-D-Galactosyl-Beta-D-Glucosyl-(1<->1)-Ceramide Anion [lysosome] | several | - | GLB1 | -
BGAL1lNo4: Beta-Galactosidase, Lysosomal (No4) | pmet_BGAL1l [lysosome] + 1.56318e-07 prot_P17900 [extracellular] -> galactose [lysosome] + N-Acetyl-Beta-D-Galactosaminyl-(1->4)-[Alpha-N-Acetylneuraminosyl-(2->3)]-Beta-D-Galactosyl-Beta-D-Glucosyl-(1<->1)-Ceramide Anion [lysosome] | several | - | GM2A | -
BGAL1lNo5: Beta-Galactosidase, Lysosomal (No5) | 1.20773e-05 prot_Q99519 [extracellular] + pmet_BGAL1l [lysosome] -> galactose [lysosome] + N-Acetyl-Beta-D-Galactosaminyl-(1->4)-[Alpha-N-Acetylneuraminosyl-(2->3)]-Beta-D-Galactosyl-Beta-D-Glucosyl-(1<->1)-Ceramide Anion [lysosome] | several | - | NEU1 | -
BGAL1lNo6: Beta-Galactosidase, Lysosomal (No6) | pmet_BGAL1l [lysosome] + 1.56318e-07 prot_P07602 [extracellular] -> galactose [lysosome] + N-Acetyl-Beta-D-Galactosaminyl-(1->4)-[Alpha-N-Acetylneuraminosyl-(2->3)]-Beta-D-Galactosyl-Beta-D-Glucosyl-(1<->1)-Ceramide Anion [lysosome] | several | - | PSAP | -
BGAL2lNo1: Beta-Galactosidase, Lysosomal (No1) | 1.56318e-07 prot_P10619 [extracellular] + pmet_BGAL2l [lysosome] -> galactose [lysosome] + GA2 [lysosome] | several | - | CTSA | -
BGAL2lNo2: Beta-Galactosidase, Lysosomal (No2) | 5.18242e-05 prot_P34059 [extracellular] + pmet_BGAL2l [lysosome] -> galactose [lysosome] + GA2 [lysosome] | several | - | GALNS | -
BGAL2lNo3: Beta-Galactosidase, Lysosomal (No3) | 1.90694e-06 prot_P16278 [extracellular] + pmet_BGAL2l [lysosome] -> galactose [lysosome] + GA2 [lysosome] | several | - | GLB1 | -
BGAL2lNo4: Beta-Galactosidase, Lysosomal (No4) | 1.56318e-07 prot_P17900 [extracellular] + pmet_BGAL2l [lysosome] -> galactose [lysosome] + GA2 [lysosome] | several | - | GM2A | -
BGAL2lNo5: Beta-Galactosidase, Lysosomal (No5) | 1.20773e-05 prot_Q99519 [extracellular] + pmet_BGAL2l [lysosome] -> galactose [lysosome] + GA2 [lysosome] | several | - | NEU1 | -
BGAL2lNo6: Beta-Galactosidase, Lysosomal (No6) | 1.56318e-07 prot_P07602 [extracellular] + pmet_BGAL2l [lysosome] -> galactose [lysosome] + GA2 [lysosome] | several | - | PSAP | -
GLA2lNo1: Alpha-Galactosidase, Lysosomal (No1) | 2.77778e-11 prot_P06280 [extracellular] + pmet_GLA2l [lysosome] -> galactose [lysosome] + Galactosyl Glucosyl Ceramide [lysosome] | several | - | GLA | -
GLA2lNo2: Alpha-Galactosidase, Lysosomal (No2) | 2.77778e-11 prot_P07602 [extracellular] + pmet_GLA2l [lysosome] -> galactose [lysosome] + Galactosyl Glucosyl Ceramide [lysosome] | several | - | PSAP | -
HEXA1lNo1: Hexosaminidase A, Lysosomal (No1) | 2.00321e-07 prot_P07686 [extracellular] + pmet_HEXA1l [lysosome] -> GM3 [lysosome] + N-acetylgalactosamine [lysosome] | several | - | HEXB | -
HEXA1lNo2: Hexosaminidase A, Lysosomal (No2) | 2.00321e-07 prot_P17900 [extracellular] + pmet_HEXA1l [lysosome] -> GM3 [lysosome] + N-acetylgalactosamine [lysosome] | several | - | GM2A | -
HEXA1lNo3: Hexosaminidase A, Lysosomal (No3) | 2.00321e-07 prot_P06865 [extracellular] + pmet_HEXA1l [lysosome] -> GM3 [lysosome] + N-acetylgalactosamine [lysosome] | several | - | HEXA | -
HEXA2lNo1: Hexosaminidase A, Lysosomal (No1) | 2.00321e-07 prot_P07686 [extracellular] + pmet_HEXA2l [lysosome] -> N-acetylgalactosamine [lysosome] + GD3 [lysosome] | several | - | HEXB | -
HEXA2lNo2: Hexosaminidase A, Lysosomal (No2) | 2.00321e-07 prot_P06865 [extracellular] + pmet_HEXA2l [lysosome] -> N-acetylgalactosamine [lysosome] + GD3 [lysosome] | several | - | HEXA | -
HEXAHBlNo1: Hexosaminidase A;Lysosomal Or Hexosaminidase B;Lysosomal (No1) | 2.00321e-07 prot_P07686 [extracellular] + pmet_HEXAHBl [lysosome] -> N-acetylgalactosamine [lysosome] + Galactosyl Glucosyl Ceramide [lysosome] | several | - | HEXB | -
HEXAHBlNo2: Hexosaminidase A;Lysosomal Or Hexosaminidase B;Lysosomal (No2) | 2.00321e-07 prot_P17900 [extracellular] + pmet_HEXAHBl [lysosome] -> N-acetylgalactosamine [lysosome] + Galactosyl Glucosyl Ceramide [lysosome] | several | - | GM2A | -
HEXAHBlNo3: Hexosaminidase A;Lysosomal Or Hexosaminidase B;Lysosomal (No3) | 2.00321e-07 prot_P06865 [extracellular] + pmet_HEXAHBl [lysosome] -> N-acetylgalactosamine [lysosome] + Galactosyl Glucosyl Ceramide [lysosome] | several | - | HEXA | -
NEU11lNo1: Sialidase, Lysosomal (Neu1) (No1) | 1.56318e-07 prot_P10619 [extracellular] + pmet_NEU11l [lysosome] -> N-acetylneuraminate [lysosome] + Galactosyl Glucosyl Ceramide [lysosome] | several | - | CTSA | -
NEU11lNo2: Sialidase, Lysosomal (Neu1) (No2) | 5.18242e-05 prot_P34059 [extracellular] + pmet_NEU11l [lysosome] -> N-acetylneuraminate [lysosome] + Galactosyl Glucosyl Ceramide [lysosome] | several | - | GALNS | -
NEU11lNo3: Sialidase, Lysosomal (Neu1) (No3) | 1.90694e-06 prot_P16278 [extracellular] + pmet_NEU11l [lysosome] -> N-acetylneuraminate [lysosome] + Galactosyl Glucosyl Ceramide [lysosome] | several | - | GLB1 | -
NEU11lNo4: Sialidase, Lysosomal (Neu1) (No4) | 1.20773e-05 prot_Q99519 [extracellular] + pmet_NEU11l [lysosome] -> N-acetylneuraminate [lysosome] + Galactosyl Glucosyl Ceramide [lysosome] | several | - | NEU1 | -
NEU38nNo1: Sialidase, Nucleus (Neu3 Or Neu1) (No1) | 1.20773e-05 prot_Q9UQ49 [extracellular] + pmet_NEU38n [nucleus] -> N-acetylneuraminate [nucleus] + Ganglioside Gm1 [nucleus] | several | - | NEU3 | -
NEU38nNo2: Sialidase, Nucleus (Neu3 Or Neu1) (No2) | 1.20773e-05 prot_Q99519 [extracellular] + pmet_NEU38n [nucleus] -> N-acetylneuraminate [nucleus] + Ganglioside Gm1 [nucleus] | several | - | NEU1 | -
CDCA24GScNo1: UDP-Glucuronosyltransferase (UGT) cytosolic (chenodeoxycholic acid) (No1) | 1.93992e-07 prot_Q6UWM9 [extracellular] + pmet_CDCA24GSc [cytosol] -> UDP [cytosol] + Chenodeoxycholic acid-24glucuronide, CDCA-24G [cytosol] | several | - | UGT2A3 | -
CDCA24GScNo2: UDP-Glucuronosyltransferase (UGT) cytosolic (chenodeoxycholic acid) (No2) | 1.93992e-07 prot_Q9Y4X1 [extracellular] + pmet_CDCA24GSc [cytosol] -> UDP [cytosol] + Chenodeoxycholic acid-24glucuronide, CDCA-24G [cytosol] | several | - | UGT2A1 | -
CDCA24GScNo3: UDP-Glucuronosyltransferase (UGT) cytosolic (chenodeoxycholic acid) (No3) | 1.93992e-07 prot_P35503 [extracellular] + pmet_CDCA24GSc [cytosol] -> UDP [cytosol] + Chenodeoxycholic acid-24glucuronide, CDCA-24G [cytosol] | several | - | UGT1A3 | -
CDCA24GSrNo1: UDP-Glucuronosyltransferase (UGT) (chenodeoxycholic acid) (No1) | 1.93992e-07 prot_Q6UWM9 [extracellular] + pmet_CDCA24GSr [endoplasmic reticulum] -> UDP [endoplasmic reticulum] + Chenodeoxycholic acid-24glucuronide, CDCA-24G [endoplasmic reticulum] | several | - | UGT2A3 | -
CDCA24GSrNo2: UDP-Glucuronosyltransferase (UGT) (chenodeoxycholic acid) (No2) | 1.93992e-07 prot_Q9Y4X1 [extracellular] + pmet_CDCA24GSr [endoplasmic reticulum] -> UDP [endoplasmic reticulum] + Chenodeoxycholic acid-24glucuronide, CDCA-24G [endoplasmic reticulum] | several | - | UGT2A1 | -
CDCA24GSrNo3: UDP-Glucuronosyltransferase (UGT) (chenodeoxycholic acid) (No3) | 1.93992e-07 prot_P35503 [extracellular] + pmet_CDCA24GSr [endoplasmic reticulum] -> UDP [endoplasmic reticulum] + Chenodeoxycholic acid-24glucuronide, CDCA-24G [endoplasmic reticulum] | several | - | UGT1A3 | -
CDCA3GScNo1: UDP-Glucuronosyltransferase (UGT) cytosolic (chenodeoxycholic acid) (No1) | 1.93992e-07 prot_Q6UWM9 [extracellular] + pmet_CDCA3GSc [cytosol] -> UDP [cytosol] + Chenodeoxycholic acid-3glucuronide, CDCA-3G [cytosol] | several | - | UGT2A3 | -
CDCA3GScNo2: UDP-Glucuronosyltransferase (UGT) cytosolic (chenodeoxycholic acid) (No2) | 1.93992e-07 prot_P16662 [extracellular] + pmet_CDCA3GSc [cytosol] -> UDP [cytosol] + Chenodeoxycholic acid-3glucuronide, CDCA-3G [cytosol] | several | - | UGT2B7 | -
CDCA3GScNo3: UDP-Glucuronosyltransferase (UGT) cytosolic (chenodeoxycholic acid) (No3) | 1.93992e-07 prot_Q9Y4X1 [extracellular] + pmet_CDCA3GSc [cytosol] -> UDP [cytosol] + Chenodeoxycholic acid-3glucuronide, CDCA-3G [cytosol] | several | - | UGT2A1 | -
CDCA3GSrNo1: UDP-Glucuronosyltransferase (UGT) ER (chenodeoxycholic acid) (No1) | 1.93992e-07 prot_Q6UWM9 [extracellular] + pmet_CDCA3GSr [endoplasmic reticulum] -> UDP [endoplasmic reticulum] + Chenodeoxycholic acid-3glucuronide, CDCA-3G [endoplasmic reticulum] | several | - | UGT2A3 | -
CDCA3GSrNo2: UDP-Glucuronosyltransferase (UGT) ER (chenodeoxycholic acid) (No2) | 1.93992e-07 prot_P16662 [extracellular] + pmet_CDCA3GSr [endoplasmic reticulum] -> UDP [endoplasmic reticulum] + Chenodeoxycholic acid-3glucuronide, CDCA-3G [endoplasmic reticulum] | several | - | UGT2B7 | -
CDCA3GSrNo3: UDP-Glucuronosyltransferase (UGT) ER (chenodeoxycholic acid) (No3) | 1.93992e-07 prot_Q9Y4X1 [extracellular] + pmet_CDCA3GSr [endoplasmic reticulum] -> UDP [endoplasmic reticulum] + Chenodeoxycholic acid-3glucuronide, CDCA-3G [endoplasmic reticulum] | several | - | UGT2A1 | -
DCA24GScNo1: UDP-Glucuronosyltransferase (UGT) cytosolic (deoxycholic acid) (No1) | 1.93992e-07 prot_P16662 [extracellular] + pmet_DCA24GSc [cytosol] -> UDP [cytosol] + Deoxycholic acid-24glucuronide, CDA-24G [cytosol] | several | - | UGT2B7 | -
DCA24GScNo2: UDP-Glucuronosyltransferase (UGT) cytosolic (deoxycholic acid) (No2) | 1.93992e-07 prot_Q9Y4X1 [extracellular] + pmet_DCA24GSc [cytosol] -> UDP [cytosol] + Deoxycholic acid-24glucuronide, CDA-24G [cytosol] | several | - | UGT2A1 | -
DCA3GScNo1: UDP-Glucuronosyltransferase (UGT) cytosolic (deoxycholic acid) (No1) | 1.93992e-07 prot_P16662 [extracellular] + pmet_DCA3GSc [cytosol] -> UDP [cytosol] + Deoxycholic acid-3glucuronide, CDA-3G [cytosol] | several | - | UGT2B7 | -
DCA3GScNo2: UDP-Glucuronosyltransferase (UGT) cytosolic (deoxycholic acid) (No2) | 1.93992e-07 prot_Q9Y4X1 [extracellular] + pmet_DCA3GSc [cytosol] -> UDP [cytosol] + Deoxycholic acid-3glucuronide, CDA-3G [cytosol] | several | - | UGT2A1 | -
HCA24GScNo1: UDP-Glucuronosyltransferase (UGT) cytosolic (hyocholic acid) (No1) | 1.93992e-07 prot_Q6UWM9 [extracellular] + pmet_HCA24GSc [cytosol] -> UDP [cytosol] + Hyocholic acid-24glucuronide, HCA-24G [cytosol] | several | - | UGT2A3 | -
HCA24GScNo2: UDP-Glucuronosyltransferase (UGT) cytosolic (hyocholic acid) (No2) | 1.93992e-07 prot_P16662 [extracellular] + pmet_HCA24GSc [cytosol] -> UDP [cytosol] + Hyocholic acid-24glucuronide, HCA-24G [cytosol] | several | - | UGT2B7 | -
HCA24GScNo3: UDP-Glucuronosyltransferase (UGT) cytosolic (hyocholic acid) (No3) | 1.93992e-07 prot_Q9Y4X1 [extracellular] + pmet_HCA24GSc [cytosol] -> UDP [cytosol] + Hyocholic acid-24glucuronide, HCA-24G [cytosol] | several | - | UGT2A1 | -
HCA24GSrNo1: UDP-Glucuronosyltransferase (UGT) (hyocholic acid) (No1) | 1.93992e-07 prot_Q6UWM9 [extracellular] + pmet_HCA24GSr [endoplasmic reticulum] -> UDP [endoplasmic reticulum] + Hyocholic acid-24glucuronide, HCA-24G [endoplasmic reticulum] | several | - | UGT2A3 | -
HCA24GSrNo2: UDP-Glucuronosyltransferase (UGT) (hyocholic acid) (No2) | 1.93992e-07 prot_P16662 [extracellular] + pmet_HCA24GSr [endoplasmic reticulum] -> UDP [endoplasmic reticulum] + Hyocholic acid-24glucuronide, HCA-24G [endoplasmic reticulum] | several | - | UGT2B7 | -
HCA24GSrNo3: UDP-Glucuronosyltransferase (UGT) (hyocholic acid) (No3) | 1.93992e-07 prot_Q9Y4X1 [extracellular] + pmet_HCA24GSr [endoplasmic reticulum] -> UDP [endoplasmic reticulum] + Hyocholic acid-24glucuronide, HCA-24G [endoplasmic reticulum] | several | - | UGT2A1 | -
HCA6GScNo1: UDP-Glucuronosyltransferase (UGT) cytosolic (hyocholic acid) (No1) | 1.93992e-07 prot_P06133 [extracellular] + pmet_HCA6GSc [cytosol] -> UDP [cytosol] + Hyocholic acid-6glucuronide, HCA-6G [cytosol] | several | - | UGT2B4 | -
HCA6GScNo2: UDP-Glucuronosyltransferase (UGT) cytosolic (hyocholic acid) (No2) | 1.93992e-07 prot_P16662 [extracellular] + pmet_HCA6GSc [cytosol] -> UDP [cytosol] + Hyocholic acid-6glucuronide, HCA-6G [cytosol] | several | - | UGT2B7 | -
HCA6GSrNo1: UDP-Glucuronosyltransferase (UGT) ER (hyocholic acid) (No1) | 1.93992e-07 prot_P06133 [extracellular] + pmet_HCA6GSr [endoplasmic reticulum] -> UDP [endoplasmic reticulum] + Hyocholic acid-6glucuronide, HCA-6G [endoplasmic reticulum] | several | - | UGT2B4 | -
HCA6GSrNo2: UDP-Glucuronosyltransferase (UGT) ER (hyocholic acid) (No2) | 1.93992e-07 prot_P16662 [extracellular] + pmet_HCA6GSr [endoplasmic reticulum] -> UDP [endoplasmic reticulum] + Hyocholic acid-6glucuronide, HCA-6G [endoplasmic reticulum] | several | - | UGT2B7 | -
HDCA24GScNo1: UDP-Glucuronosyltransferase (UGT) cytosolic (hyodeoxycholic acid) (No1) | 1.93992e-07 prot_Q6UWM9 [extracellular] + pmet_HDCA24GSc [cytosol] -> H+ [cytosol] + UDP [cytosol] + Hyodeoxycholic acid-24glucuronide, HDCA-24G [cytosol] | several | - | UGT2A3 | -
HDCA24GScNo2: UDP-Glucuronosyltransferase (UGT) cytosolic (hyodeoxycholic acid) (No2) | 1.93992e-07 prot_Q9Y4X1 [extracellular] + pmet_HDCA24GSc [cytosol] -> H+ [cytosol] + UDP [cytosol] + Hyodeoxycholic acid-24glucuronide, HDCA-24G [cytosol] | several | - | UGT2A1 | -
HDCA24GScNo3: UDP-Glucuronosyltransferase (UGT) cytosolic (hyodeoxycholic acid) (No3) | 1.93992e-07 prot_P35503 [extracellular] + pmet_HDCA24GSc [cytosol] -> H+ [cytosol] + UDP [cytosol] + Hyodeoxycholic acid-24glucuronide, HDCA-24G [cytosol] | several | - | UGT1A3 | -
HDCA24GSrNo1: UDP-Glucuronosyltransferase (UGT) (hyodeoxycholic acid) (No1) | 1.93992e-07 prot_Q6UWM9 [extracellular] + pmet_HDCA24GSr [endoplasmic reticulum] -> H+ [endoplasmic reticulum] + UDP [endoplasmic reticulum] + Hyodeoxycholic acid-24glucuronide, HDCA-24G [endoplasmic reticulum] | several | - | UGT2A3 | -
HDCA24GSrNo2: UDP-Glucuronosyltransferase (UGT) (hyodeoxycholic acid) (No2) | 1.93992e-07 prot_Q9Y4X1 [extracellular] + pmet_HDCA24GSr [endoplasmic reticulum] -> H+ [endoplasmic reticulum] + UDP [endoplasmic reticulum] + Hyodeoxycholic acid-24glucuronide, HDCA-24G [endoplasmic reticulum] | several | - | UGT2A1 | -
HDCA24GSrNo3: UDP-Glucuronosyltransferase (UGT) (hyodeoxycholic acid) (No3) | 1.93992e-07 prot_P35503 [extracellular] + pmet_HDCA24GSr [endoplasmic reticulum] -> H+ [endoplasmic reticulum] + UDP [endoplasmic reticulum] + Hyodeoxycholic acid-24glucuronide, HDCA-24G [endoplasmic reticulum] | several | - | UGT1A3 | -
HDCA6GScNo1: UDP-Glucuronosyltransferase (UGT) cytosolic (hyodeoxycholic acid) (No1) | 1.93992e-07 prot_Q6UWM9 [extracellular] + pmet_HDCA6GSc [cytosol] -> H+ [cytosol] + UDP [cytosol] + Hyodeoxycholic acid-6glucuronide, HDCA-6G [cytosol] | several | - | UGT2A3 | -
HDCA6GScNo2: UDP-Glucuronosyltransferase (UGT) cytosolic (hyodeoxycholic acid) (No2) | 1.93992e-07 prot_P06133 [extracellular] + pmet_HDCA6GSc [cytosol] -> H+ [cytosol] + UDP [cytosol] + Hyodeoxycholic acid-6glucuronide, HDCA-6G [cytosol] | several | - | UGT2B4 | -
HDCA6GScNo3: UDP-Glucuronosyltransferase (UGT) cytosolic (hyodeoxycholic acid) (No3) | 1.93992e-07 prot_P16662 [extracellular] + pmet_HDCA6GSc [cytosol] -> H+ [cytosol] + UDP [cytosol] + Hyodeoxycholic acid-6glucuronide, HDCA-6G [cytosol] | several | - | UGT2B7 | -
HDCA6GScNo4: UDP-Glucuronosyltransferase (UGT) cytosolic (hyodeoxycholic acid) (No4) | 1.93992e-07 prot_Q9Y4X1 [extracellular] + pmet_HDCA6GSc [cytosol] -> H+ [cytosol] + UDP [cytosol] + Hyodeoxycholic acid-6glucuronide, HDCA-6G [cytosol] | several | - | UGT2A1 | -
HDCA6GSrNo1: UDP-Glucuronosyltransferase (UGT) ER (hyodeoxycholic acid) (No1) | 1.93992e-07 prot_Q6UWM9 [extracellular] + pmet_HDCA6GSr [endoplasmic reticulum] -> H+ [endoplasmic reticulum] + UDP [endoplasmic reticulum] + Hyodeoxycholic acid-6glucuronide, HDCA-6G [endoplasmic reticulum] | several | - | UGT2A3 | -
HDCA6GSrNo2: UDP-Glucuronosyltransferase (UGT) ER (hyodeoxycholic acid) (No2) | 1.93992e-07 prot_P06133 [extracellular] + pmet_HDCA6GSr [endoplasmic reticulum] -> H+ [endoplasmic reticulum] + UDP [endoplasmic reticulum] + Hyodeoxycholic acid-6glucuronide, HDCA-6G [endoplasmic reticulum] | several | - | UGT2B4 | -
HDCA6GSrNo3: UDP-Glucuronosyltransferase (UGT) ER (hyodeoxycholic acid) (No3) | 1.93992e-07 prot_P16662 [extracellular] + pmet_HDCA6GSr [endoplasmic reticulum] -> H+ [endoplasmic reticulum] + UDP [endoplasmic reticulum] + Hyodeoxycholic acid-6glucuronide, HDCA-6G [endoplasmic reticulum] | several | - | UGT2B7 | -
HDCA6GSrNo4: UDP-Glucuronosyltransferase (UGT) ER (hyodeoxycholic acid) (No4) | 1.93992e-07 prot_Q9Y4X1 [extracellular] + pmet_HDCA6GSr [endoplasmic reticulum] -> H+ [endoplasmic reticulum] + UDP [endoplasmic reticulum] + Hyodeoxycholic acid-6glucuronide, HDCA-6G [endoplasmic reticulum] | several | - | UGT2A1 | -
LCA24GScNo1: UDP-Glucuronosyltransferase (UGT) cytosolic (lithocholic acid) (No1) | 1.93992e-07 prot_Q6UWM9 [extracellular] + pmet_LCA24GSc [cytosol] -> UDP [cytosol] + Lithocholic acid-24glucuronide, CDCA-24G [cytosol] | several | - | UGT2A3 | -
LCA24GScNo2: UDP-Glucuronosyltransferase (UGT) cytosolic (lithocholic acid) (No2) | 1.93992e-07 prot_P16662 [extracellular] + pmet_LCA24GSc [cytosol] -> UDP [cytosol] + Lithocholic acid-24glucuronide, CDCA-24G [cytosol] | several | - | UGT2B7 | -
LCA24GScNo3: UDP-Glucuronosyltransferase (UGT) cytosolic (lithocholic acid) (No3) | 1.93992e-07 prot_Q9Y4X1 [extracellular] + pmet_LCA24GSc [cytosol] -> UDP [cytosol] + Lithocholic acid-24glucuronide, CDCA-24G [cytosol] | several | - | UGT2A1 | -
LCA24GScNo4: UDP-Glucuronosyltransferase (UGT) cytosolic (lithocholic acid) (No4) | 1.93992e-07 prot_P35503 [extracellular] + pmet_LCA24GSc [cytosol] -> UDP [cytosol] + Lithocholic acid-24glucuronide, CDCA-24G [cytosol] | several | - | UGT1A3 | -
LCA24GSrNo1: UDP-Glucuronosyltransferase (UGT) ER (lithocholic acid) (No1) | 1.93992e-07 prot_Q6UWM9 [extracellular] + pmet_LCA24GSr [endoplasmic reticulum] -> UDP [endoplasmic reticulum] + Lithocholic acid-24glucuronide, CDCA-24G [endoplasmic reticulum] | several | - | UGT2A3 | -
LCA24GSrNo2: UDP-Glucuronosyltransferase (UGT) ER (lithocholic acid) (No2) | 1.93992e-07 prot_P16662 [extracellular] + pmet_LCA24GSr [endoplasmic reticulum] -> UDP [endoplasmic reticulum] + Lithocholic acid-24glucuronide, CDCA-24G [endoplasmic reticulum] | several | - | UGT2B7 | -
LCA24GSrNo3: UDP-Glucuronosyltransferase (UGT) ER (lithocholic acid) (No3) | 1.93992e-07 prot_Q9Y4X1 [extracellular] + pmet_LCA24GSr [endoplasmic reticulum] -> UDP [endoplasmic reticulum] + Lithocholic acid-24glucuronide, CDCA-24G [endoplasmic reticulum] | several | - | UGT2A1 | -
LCA24GSrNo4: UDP-Glucuronosyltransferase (UGT) ER (lithocholic acid) (No4) | 1.93992e-07 prot_P35503 [extracellular] + pmet_LCA24GSr [endoplasmic reticulum] -> UDP [endoplasmic reticulum] + Lithocholic acid-24glucuronide, CDCA-24G [endoplasmic reticulum] | several | - | UGT1A3 | -
LCA3GScNo1: UDP-Glucuronosyltransferase (UGT) cytosolic (lithocholic acid) (No1) | 1.93992e-07 prot_Q6UWM9 [extracellular] + pmet_LCA3GSc [cytosol] -> UDP [cytosol] + Lithocholic acid-3glucuronide, CDCA-3G [cytosol] | several | - | UGT2A3 | -
LCA3GScNo2: UDP-Glucuronosyltransferase (UGT) cytosolic (lithocholic acid) (No2) | 1.93992e-07 prot_P16662 [extracellular] + pmet_LCA3GSc [cytosol] -> UDP [cytosol] + Lithocholic acid-3glucuronide, CDCA-3G [cytosol] | several | - | UGT2B7 | -
LCA3GScNo3: UDP-Glucuronosyltransferase (UGT) cytosolic (lithocholic acid) (No3) | 1.93992e-07 prot_Q9Y4X1 [extracellular] + pmet_LCA3GSc [cytosol] -> UDP [cytosol] + Lithocholic acid-3glucuronide, CDCA-3G [cytosol] | several | - | UGT2A1 | -
LCA3GSrNo1: UDP-Glucuronosyltransferase (UGT) ER (lithocholic acid) (No1) | 1.93992e-07 prot_Q6UWM9 [extracellular] + pmet_LCA3GSr [endoplasmic reticulum] -> UDP [endoplasmic reticulum] + Lithocholic acid-3glucuronide, CDCA-3G [endoplasmic reticulum] | several | - | UGT2A3 | -
LCA3GSrNo2: UDP-Glucuronosyltransferase (UGT) ER (lithocholic acid) (No2) | 1.93992e-07 prot_P16662 [extracellular] + pmet_LCA3GSr [endoplasmic reticulum] -> UDP [endoplasmic reticulum] + Lithocholic acid-3glucuronide, CDCA-3G [endoplasmic reticulum] | several | - | UGT2B7 | -
LCA3GSrNo3: UDP-Glucuronosyltransferase (UGT) ER (lithocholic acid) (No3) | 1.93992e-07 prot_Q9Y4X1 [extracellular] + pmet_LCA3GSr [endoplasmic reticulum] -> UDP [endoplasmic reticulum] + Lithocholic acid-3glucuronide, CDCA-3G [endoplasmic reticulum] | several | - | UGT2A1 | -
12HTACRhrNo1: oxidation of tacrolimus in hepatocytes (No1) | 2.17865e-05 prot_P20815 [extracellular] + pmet_12HTACRhr [endoplasmic reticulum] -> H2O [endoplasmic reticulum] + NADP+ [endoplasmic reticulum] + 12-HT or M-VI, 12-hydroxy tacrolimus [endoplasmic reticulum] | several | - | CYP3A5 | -
12HTACRhrNo2: oxidation of tacrolimus in hepatocytes (No2) | 2.17865e-05 prot_P08684 [extracellular] + pmet_12HTACRhr [endoplasmic reticulum] -> H2O [endoplasmic reticulum] + NADP+ [endoplasmic reticulum] + 12-HT or M-VI, 12-hydroxy tacrolimus [endoplasmic reticulum] | several | - | CYP3A4 | -
14HMDZALThrNo1: oxidation of 4-OH-midazolam to 1,4-Dihydroxy-midazolam in hepatocytes (No1) | 2.17865e-05 prot_P20815 [extracellular] + pmet_14HMDZALThr [endoplasmic reticulum] -> H2O [endoplasmic reticulum] + NADP+ [endoplasmic reticulum] + 1,4-Dihydroxy-midazolam [endoplasmic reticulum] | several | - | CYP3A5 | -
14HMDZALThrNo2: oxidation of 4-OH-midazolam to 1,4-Dihydroxy-midazolam in hepatocytes (No2) | 2.17865e-05 prot_P08684 [extracellular] + pmet_14HMDZALThr [endoplasmic reticulum] -> H2O [endoplasmic reticulum] + NADP+ [endoplasmic reticulum] + 1,4-Dihydroxy-midazolam [endoplasmic reticulum] | several | - | CYP3A4 | -
14HMDZhrNo1: oxidation of 1-OH-midazolam to 1,4-Dihydroxy-midazolam in hepatocytes (No1) | 2.17865e-05 prot_P20815 [extracellular] + pmet_14HMDZhr [endoplasmic reticulum] -> H2O [endoplasmic reticulum] + NADP+ [endoplasmic reticulum] + 1,4-Dihydroxy-midazolam [endoplasmic reticulum] | several | - | CYP3A5 | -
14HMDZhrNo2: oxidation of 1-OH-midazolam to 1,4-Dihydroxy-midazolam in hepatocytes (No2) | 2.17865e-05 prot_P08684 [extracellular] + pmet_14HMDZhr [endoplasmic reticulum] -> H2O [endoplasmic reticulum] + NADP+ [endoplasmic reticulum] + 1,4-Dihydroxy-midazolam [endoplasmic reticulum] | several | - | CYP3A4 | -
1HIBUP_SGLUhepNo1: glucuronidation of 1-hydroxy ibuprofen (No1) | 1.93992e-07 prot_P16662 [extracellular] + pmet_1HIBUP_SGLUhep [endoplasmic reticulum] -> UDP [endoplasmic reticulum] + 1-hydroxy S-ibuprofen-glucuronide [endoplasmic reticulum] | several | - | UGT2B7 | -
1HIBUP_SGLUhepNo2: glucuronidation of 1-hydroxy ibuprofen (No2) | 1.93992e-07 prot_P35503 [extracellular] + pmet_1HIBUP_SGLUhep [endoplasmic reticulum] -> UDP [endoplasmic reticulum] + 1-hydroxy S-ibuprofen-glucuronide [endoplasmic reticulum] | several | - | UGT1A3 | -
1HMDGLUChrNo1: glucuronidation of 1-OH-midazolam in enterocytes (No1) | 1.93992e-07 prot_P06133 [extracellular] + pmet_1HMDGLUChr [endoplasmic reticulum] -> H+ [endoplasmic reticulum] + UDP [endoplasmic reticulum] + 1'-OH-midazolam-glucuronide [endoplasmic reticulum] | several | - | UGT2B4 | -
1HMDGLUChrNo2: glucuronidation of 1-OH-midazolam in enterocytes (No2) | 1.93992e-07 prot_P16662 [extracellular] + pmet_1HMDGLUChr [endoplasmic reticulum] -> H+ [endoplasmic reticulum] + UDP [endoplasmic reticulum] + 1'-OH-midazolam-glucuronide [endoplasmic reticulum] | several | - | UGT2B7 | -
1HMDGLUChrNo3: glucuronidation of 1-OH-midazolam in enterocytes (No3) | 1.93992e-07 prot_P22310 [extracellular] + pmet_1HMDGLUChr [endoplasmic reticulum] -> H+ [endoplasmic reticulum] + UDP [endoplasmic reticulum] + 1'-OH-midazolam-glucuronide [endoplasmic reticulum] | several | - | UGT1A4 | -
1OHMDZhrNo1: oxidation of midazolam to 1-OH-midazolam in hepatocytes (No1) | 2.17865e-05 prot_P20815 [extracellular] + pmet_1OHMDZhr [endoplasmic reticulum] -> H2O [endoplasmic reticulum] + NADP+ [endoplasmic reticulum] + 1'-OH-midazolam [endoplasmic reticulum] | several | - | CYP3A5 | -
1OHMDZhrNo2: oxidation of midazolam to 1-OH-midazolam in hepatocytes (No2) | 2.17865e-05 prot_P08684 [extracellular] + pmet_1OHMDZhr [endoplasmic reticulum] -> H2O [endoplasmic reticulum] + NADP+ [endoplasmic reticulum] + 1'-OH-midazolam [endoplasmic reticulum] | several | - | CYP3A4 | -
2HATVACIDGLUChrNo1: glucuronidation of 2-hydroxy-atorvastatin-acid in hepatocytes (No1) | 1.93992e-07 prot_P35503 [extracellular] + pmet_2HATVACIDGLUChr [endoplasmic reticulum] -> UDP [endoplasmic reticulum] + 2-hydroxy-atorvastatin-acyl-glucuronide [endoplasmic reticulum] | several | - | UGT1A3 | -
2HATVACIDGLUChrNo2: glucuronidation of 2-hydroxy-atorvastatin-acid in hepatocytes (No2) | 1.93992e-07 prot_P22310 [extracellular] + pmet_2HATVACIDGLUChr [endoplasmic reticulum] -> UDP [endoplasmic reticulum] + 2-hydroxy-atorvastatin-acyl-glucuronide [endoplasmic reticulum] | several | - | UGT1A4 | -
2HATVACIDGLUCtebNo1: efflux of 2-hydroxy-atorvastatin-acyl-glucuronide into bile (No1) | pmet_2HATVACIDGLUCteb [cytosol] + 9.4162e-05 prot_Q92887 [extracellular] -> ADP [cytosol] + H+ [cytosol] + Pi [cytosol] + 2-hydroxy-atorvastatin-acyl-glucuronide [extracellular] | several | - | ABCC2 | -
2HATVACIDGLUCtebNo2: efflux of 2-hydroxy-atorvastatin-acyl-glucuronide into bile (No2) | 9.4162e-05 prot_P08183 [extracellular] + pmet_2HATVACIDGLUCteb [cytosol] -> ADP [cytosol] + H+ [cytosol] + Pi [cytosol] + 2-hydroxy-atorvastatin-acyl-glucuronide [extracellular] | several | - | ABCB1 | -
2HATVACIDOXDhcNo1: oxidation of atorvastatin acid to 2-hydroxy-atorvastatin-acid in hepatocytes (No1) | 2.17865e-05 prot_P20815 [extracellular] + pmet_2HATVACIDOXDhc [endoplasmic reticulum] -> H2O [endoplasmic reticulum] + NADP+ [endoplasmic reticulum] + 2-hydroxy-atorvastatin-acid / ortho-hydroxy-atorvastatin acid [endoplasmic reticulum] | several | - | CYP3A5 | -
2HATVACIDOXDhcNo2: oxidation of atorvastatin acid to 2-hydroxy-atorvastatin-acid in hepatocytes (No2) | 2.17865e-05 prot_P10632 [extracellular] + pmet_2HATVACIDOXDhc [endoplasmic reticulum] -> H2O [endoplasmic reticulum] + NADP+ [endoplasmic reticulum] + 2-hydroxy-atorvastatin-acid / ortho-hydroxy-atorvastatin acid [endoplasmic reticulum] | several | - | CYP2C8 | -
2HATVACIDOXDhcNo3: oxidation of atorvastatin acid to 2-hydroxy-atorvastatin-acid in hepatocytes (No3) | 2.17865e-05 prot_P08684 [extracellular] + pmet_2HATVACIDOXDhc [endoplasmic reticulum] -> H2O [endoplasmic reticulum] + NADP+ [endoplasmic reticulum] + 2-hydroxy-atorvastatin-acid / ortho-hydroxy-atorvastatin acid [endoplasmic reticulum] | several | - | CYP3A4 | -
2HATVLACtebNo1: efflux of 2-hydroxy-atorvastatin-lactone into bile (No1) | 9.4162e-05 prot_Q92887 [extracellular] + pmet_2HATVLACteb [cytosol] -> ADP [cytosol] + H+ [cytosol] + Pi [cytosol] + 2-hydroxy-atorvastatin-lactone / ortho-hydroxy-atorvastatin lactone [extracellular] | several | - | ABCC2 | -
2HATVLACtebNo2: efflux of 2-hydroxy-atorvastatin-lactone into bile (No2) | 9.4162e-05 prot_P08183 [extracellular] + pmet_2HATVLACteb [cytosol] -> ADP [cytosol] + H+ [cytosol] + Pi [cytosol] + 2-hydroxy-atorvastatin-lactone / ortho-hydroxy-atorvastatin lactone [extracellular] | several | - | ABCB1 | -
2HIBUP_SGLUhepNo1: glucuronidation of S-2-hydroxy ibuprofen (No1) | 1.93992e-07 prot_P16662 [extracellular] + pmet_2HIBUP_SGLUhep [endoplasmic reticulum] -> UDP [endoplasmic reticulum] + 2-hydroxy S-ibuprofen-glucuronide [endoplasmic reticulum] | several | - | UGT2B7 | -
2HIBUP_SGLUhepNo2: glucuronidation of S-2-hydroxy ibuprofen (No2) | 1.93992e-07 prot_P35503 [extracellular] + pmet_2HIBUP_SGLUhep [endoplasmic reticulum] -> UDP [endoplasmic reticulum] + 2-hydroxy S-ibuprofen-glucuronide [endoplasmic reticulum] | several | - | UGT1A3 | -
35DSMVhepNo1: formation of 3,5-dihydrodoil simvastatin (No1) | 2.17865e-05 prot_P10635 [extracellular] + pmet_35DSMVhep [endoplasmic reticulum] -> H2O [endoplasmic reticulum] + NADP+ [endoplasmic reticulum] + 3',5'-dihydrodiol-simvastatin-lactone form [endoplasmic reticulum] | several | - | CYP2D6 | -
35DSMVhepNo2: formation of 3,5-dihydrodoil simvastatin (No2) | 2.17865e-05 prot_P20815 [extracellular] + pmet_35DSMVhep [endoplasmic reticulum] -> H2O [endoplasmic reticulum] + NADP+ [endoplasmic reticulum] + 3',5'-dihydrodiol-simvastatin-lactone form [endoplasmic reticulum] | several | - | CYP3A5 | -
35DSMVhepNo3: formation of 3,5-dihydrodoil simvastatin (No3) | 2.17865e-05 prot_P10632 [extracellular] + pmet_35DSMVhep [endoplasmic reticulum] -> H2O [endoplasmic reticulum] + NADP+ [endoplasmic reticulum] + 3',5'-dihydrodiol-simvastatin-lactone form [endoplasmic reticulum] | several | - | CYP2C8 | -
35DSMVhepNo4: formation of 3,5-dihydrodoil simvastatin (No4) | 2.17865e-05 prot_P08684 [extracellular] + pmet_35DSMVhep [endoplasmic reticulum] -> H2O [endoplasmic reticulum] + NADP+ [endoplasmic reticulum] + 3',5'-dihydrodiol-simvastatin-lactone form [endoplasmic reticulum] | several | - | CYP3A4 | -
3HIBUP_SGLUhepNo1: glucuronidation of S-3-hydroxy ibuprofen (No1) | 1.93992e-07 prot_P16662 [extracellular] + pmet_3HIBUP_SGLUhep [endoplasmic reticulum] -> UDP [endoplasmic reticulum] + 3-hydroxy S-ibuprofen-glucuronide [endoplasmic reticulum] | several | - | UGT2B7 | -
3HIBUP_SGLUhepNo2: glucuronidation of S-3-hydroxy ibuprofen (No2) | 1.93992e-07 prot_P35503 [extracellular] + pmet_3HIBUP_SGLUhep [endoplasmic reticulum] -> UDP [endoplasmic reticulum] + 3-hydroxy S-ibuprofen-glucuronide [endoplasmic reticulum] | several | - | UGT1A3 | -
3HPVSTETCOAhcmNo1: beta oxidation of 3-S-hydroxy-pravastatin-CoA to tatranor-CoA derivative in hepatocytes, mitochondria (No1) | 6.82501e-06 prot_P49748 [extracellular] + pmet_3HPVSTETCOAhcm [mitochondria] -> 2 acetyl-CoA [mitochondria] + 2 FADH2 [mitochondria] + 2 H+ [mitochondria] + 2 NADH [mitochondria] + O2 [mitochondria] + 3'-S-hydroxy-pravastatin-tetranor-CoA [mitochondria] | several | - | ACADVL | -
3HPVSTETCOAhcmNo2: beta oxidation of 3-S-hydroxy-pravastatin-CoA to tatranor-CoA derivative in hepatocytes, mitochondria (No2) | 2.38368e-06 prot_P40939 [extracellular] + pmet_3HPVSTETCOAhcm [mitochondria] -> 2 acetyl-CoA [mitochondria] + 2 FADH2 [mitochondria] + 2 H+ [mitochondria] + 2 NADH [mitochondria] + O2 [mitochondria] + 3'-S-hydroxy-pravastatin-tetranor-CoA [mitochondria] | several | - | HADHA | -
3HPVSTETCOAhcmNo3: beta oxidation of 3-S-hydroxy-pravastatin-CoA to tatranor-CoA derivative in hepatocytes, mitochondria (No3) | 1.87688e-05 prot_P55084 [extracellular] + pmet_3HPVSTETCOAhcm [mitochondria] -> 2 acetyl-CoA [mitochondria] + 2 FADH2 [mitochondria] + 2 H+ [mitochondria] + 2 NADH [mitochondria] + O2 [mitochondria] + 3'-S-hydroxy-pravastatin-tetranor-CoA [mitochondria] | several | - | HADHB | -
3HPVSTETCOAhcxNo1: beta oxidation of 3-S-hydroxy-pravastatin-CoA to tetranor-CoA in hepatocytes, peroxisomes (No1) | 1.87688e-05 prot_P09110 [extracellular] + pmet_3HPVSTETCOAhcx [peroxisome] -> 2 acetyl-CoA [peroxisome] + 2 H+ [peroxisome] + 2 H2O2 [peroxisome] + 2 NADH [peroxisome] + 3'-S-hydroxy-pravastatin-tetranor-CoA [peroxisome] | several | - | ACAA1 | -
3HPVSTETCOAhcxNo2: beta oxidation of 3-S-hydroxy-pravastatin-CoA to tetranor-CoA in hepatocytes, peroxisomes (No2) | 3.05754e-07 prot_Q08426 [extracellular] + pmet_3HPVSTETCOAhcx [peroxisome] -> 2 acetyl-CoA [peroxisome] + 2 H+ [peroxisome] + 2 H2O2 [peroxisome] + 2 NADH [peroxisome] + 3'-S-hydroxy-pravastatin-tetranor-CoA [peroxisome] | several | - | EHHADH | -
3HPVSTETCOAhcxNo3: beta oxidation of 3-S-hydroxy-pravastatin-CoA to tetranor-CoA in hepatocytes, peroxisomes (No3) | 1.41723e-06 prot_P51659 [extracellular] + pmet_3HPVSTETCOAhcx [peroxisome] -> 2 acetyl-CoA [peroxisome] + 2 H+ [peroxisome] + 2 H2O2 [peroxisome] + 2 NADH [peroxisome] + 3'-S-hydroxy-pravastatin-tetranor-CoA [peroxisome] | several | - | HSD17B4 | -
3HPVSTETCOAhcxNo4: beta oxidation of 3-S-hydroxy-pravastatin-CoA to tetranor-CoA in hepatocytes, peroxisomes (No4) | 12.8601 prot_Q15067 [extracellular] + pmet_3HPVSTETCOAhcx [peroxisome] -> 2 acetyl-CoA [peroxisome] + 2 H+ [peroxisome] + 2 H2O2 [peroxisome] + 2 NADH [peroxisome] + 3'-S-hydroxy-pravastatin-tetranor-CoA [peroxisome] | several | - | ACOX1 | -
3HPVShcNo1: oxidation of pravastatin to 3-hydroxy pravastatin in hepatocytes (No1) | 2.17865e-05 prot_P08684 [extracellular] + pmet_3HPVShc [endoplasmic reticulum] -> H2O [endoplasmic reticulum] + NADP+ [endoplasmic reticulum] + 3'-S-hydroxy-pravastatin [endoplasmic reticulum] | several | - | CYP3A4 | -
3HPVShcNo2: oxidation of pravastatin to 3-hydroxy pravastatin in hepatocytes (No2) | 0.000606502 prot_P78329 [extracellular] + pmet_3HPVShc [endoplasmic reticulum] -> H2O [endoplasmic reticulum] + NADP+ [endoplasmic reticulum] + 3'-S-hydroxy-pravastatin [endoplasmic reticulum] | several | - | CYP4F2 | -
3HPVShcNo3: oxidation of pravastatin to 3-hydroxy pravastatin in hepatocytes (No3) | 9.10747e-06 prot_Q08477 [extracellular] + pmet_3HPVShc [endoplasmic reticulum] -> H2O [endoplasmic reticulum] + NADP+ [endoplasmic reticulum] + 3'-S-hydroxy-pravastatin [endoplasmic reticulum] | several | - | CYP4F3 | -
3OHACMPhrNo1: oxidation of acetaminophen to 3-OH-acetaminophen in hepatocytes (No1) | 1.17702e-05 prot_P05181 [extracellular] + pmet_3OHACMPhr [endoplasmic reticulum] -> H2O [endoplasmic reticulum] + NADP+ [endoplasmic reticulum] + 3-hydroxy-acetaminophen [endoplasmic reticulum] | several | - | CYP2E1 | -
3OHACMPhrNo2: oxidation of acetaminophen to 3-OH-acetaminophen in hepatocytes (No2) | 1.17702e-05 prot_P11509 [extracellular] + pmet_3OHACMPhr [endoplasmic reticulum] -> H2O [endoplasmic reticulum] + NADP+ [endoplasmic reticulum] + 3-hydroxy-acetaminophen [endoplasmic reticulum] | several | - | CYP2A6 | -
4HATVACIDOXDhcNo1: oxidation of atorvastatin acid to 4-hydroxy-atorvastatin-acid in hepatocytes (No1) | 2.17865e-05 prot_P20815 [extracellular] + pmet_4HATVACIDOXDhc [endoplasmic reticulum] -> H2O [endoplasmic reticulum] + NADP+ [endoplasmic reticulum] + 4-hydroxy-atorvastatin-acid / para-hydroxy-atorvastatin acid [endoplasmic reticulum] | several | - | CYP3A5 | -
4HATVACIDOXDhcNo2: oxidation of atorvastatin acid to 4-hydroxy-atorvastatin-acid in hepatocytes (No2) | 2.17865e-05 prot_P10632 [extracellular] + pmet_4HATVACIDOXDhc [endoplasmic reticulum] -> H2O [endoplasmic reticulum] + NADP+ [endoplasmic reticulum] + 4-hydroxy-atorvastatin-acid / para-hydroxy-atorvastatin acid [endoplasmic reticulum] | several | - | CYP2C8 | -
4HATVACIDOXDhcNo3: oxidation of atorvastatin acid to 4-hydroxy-atorvastatin-acid in hepatocytes (No3) | 2.17865e-05 prot_P08684 [extracellular] + pmet_4HATVACIDOXDhc [endoplasmic reticulum] -> H2O [endoplasmic reticulum] + NADP+ [endoplasmic reticulum] + 4-hydroxy-atorvastatin-acid / para-hydroxy-atorvastatin acid [endoplasmic reticulum] | several | - | CYP3A4 | -
4HATVACIDtebNo1: efflux of 4-hydroxy-atorvastatin-acid into bile (No1) | 9.4162e-05 prot_Q92887 [extracellular] + pmet_4HATVACIDteb [cytosol] -> ADP [cytosol] + H+ [cytosol] + Pi [cytosol] + 4-hydroxy-atorvastatin-acid / para-hydroxy-atorvastatin acid [extracellular] | several | - | ABCC2 | -
4HATVACIDtebNo2: efflux of 4-hydroxy-atorvastatin-acid into bile (No2) | 9.4162e-05 prot_P08183 [extracellular] + pmet_4HATVACIDteb [cytosol] -> ADP [cytosol] + H+ [cytosol] + Pi [cytosol] + 4-hydroxy-atorvastatin-acid / para-hydroxy-atorvastatin acid [extracellular] | several | - | ABCB1 | -
4HATVLACOXDhcNo1: oxidation of atorvastatin lactone to 4-hydroxy-atorvastatin-lactone in hepatocytes (No1) | 2.17865e-05 prot_P20815 [extracellular] + pmet_4HATVLACOXDhc [endoplasmic reticulum] -> H2O [endoplasmic reticulum] + NADP+ [endoplasmic reticulum] + 4-hydroxy-atorvastatin-lactone / para-hydroxy-atorvastatin lactone [endoplasmic reticulum] | several | - | CYP3A5 | -